Clostridium_innocuum_HFG2 (aitorres2/Analysis-of-Metabolic-Interactions-in-a-Synthetic-Consortium-Including-Butyrogenic-Gut-Microbes): inosine-5'-phosphate biosynthesis II
Organism: [Clostridium] innocuum
5 reactions and 3 genes.

reaction | equation | compartment | EC | gene rule | PMID
rxn00800_c0: N6-(1,2-dicarboxyethyl)AMP AMP-lyase (fumarate-forming) | Adenylosuccinate ⇌ AMP + Fumarate | cytosol | 4.3.2.2 | contig_3_160651_162078 | -
rxn03136_c0: 1-(5'-Phosphoribosyl)-5-amino-4-(N-succinocarboxamide)-imidazole AMP-lyase | SAICAR ⇌ H+ + Fumarate + AICAR | cytosol | 4.3.2.2 | contig_3_160651_162078 | -
rxn03137_c0: 10-Formyltetrahydrofolate:5'-phosphoribosyl-5-amino-4-imidazolecarboxamide formyltransferase | 10-Formyltetrahydrofolate + AICAR ⇌ Tetrahydrofolate + FAICAR | cytosol | 2.1.2.3 | contig_56_137709_139238 | -
rxn00832_c0: IMP 1,2-hydrolase (decyclizing) | H2O + IMP ⇌ FAICAR | cytosol | 3.5.4.10 | contig_56_137709_139238 | -
rxn03147_c0: 1-(5-Phosphoribosyl)-5-amino-4-carboxyimidazole:L-aspartate ligase (ADP-forming) | ATP + L-Aspartate + 5'-Phosphoribosyl-4-carboxy-5-aminoimidazole → Phosphate + H+ + ADP + SAICAR | cytosol | 6.3.2.6 | contig_3_159905_160603 | -

Genes: contig_3_160651_162078, contig_56_137709_139238, contig_3_159905_160603